Pantothenate and CoA biosynthesis in Aeromonas salmonicida subsp. salmonicida A449
Subsystem of KBase model GCF_000196395.1, a genome-scale metabolic model of Aeromonas salmonicida subsp. salmonicida A449. It holds 11 reactions and 9 genes.
The model file names no subsystems; reactions are grouped by the subsystem or pathway that their identifiers have in BiGG, VMH, KEGG or MetaCyc, so a group may be only a fragment of its pathway.

1. [Acyl-carrier-protein] 4'-pantetheine-phosphohydrolase (rxn06022_c0), EC 3.1.4.14
   H2O + ACP <=> 2 H+ + Phosphopantetheine + apo-ACP  (cytosol)
   Genes: ASA_RS13365

2. ATP:pantetheine-4'-phosphate adenylyltransferase (rxn02175_c0), EC 2.7.7.3
   ATP + Phosphopantetheine <=> PPi + Dephospho-CoA  (cytosol)
   Genes: ASA_RS20900

3. ATP:dephospho-CoA 3'-phosphotransferase (rxn00100_c0), EC 2.7.1.24
   ATP + Dephospho-CoA => ADP + CoA + H+  (cytosol)
   Genes: ASA_RS02170

4. ATP:pantothenate 4'-phosphotransferase (rxn12510_c0), EC 2.7.1.33
   ATP + PAN <=> ADP + H+ + 4-phosphopantothenate  (cytosol)
   Genes: ASA_RS01470

5. (R)-4'-Phosphopantothenate:L-cysteine ligase (rxn09177_c0), EC 6.3.2.5
   CTP + L-Cysteine + 4-phosphopantothenate => PPi + CMP + 2 H+ + (R)-4'-Phosphopantothenoyl-L-cysteine  (cytosol)
   Genes: ASA_RS20930

6. N-[(R)-4'-Phosphopantothenoyl]-L-cysteine carboxy-lyase (rxn02341_c0), EC 4.1.1.36
   H+ + (R)-4'-Phosphopantothenoyl-L-cysteine => CO2 + Phosphopantetheine  (cytosol)
   Genes: ASA_RS20930

7. (R)-4'-Phosphopantothenate:L-cysteine ligase (rxn12512_c0), EC 6.3.2.5, 6.3.2.51
   ATP + L-Cysteine + 4-phosphopantothenate => PPi + AMP + 2 H+ + (R)-4'-Phosphopantothenoyl-L-cysteine  (cytosol)
   Genes: ASA_RS20930

8. (R)-Pantoate:NADP+ 2-oxidoreductase (rxn01790_c0), EC 1.1.1.169
   NADP + Pantoate <=> NADPH + H+ + 2-Dehydropantoate  (cytosol)
   Genes: ASA_RS20960 or ASA_RS15955

9. 5,10-Methylenetetrahydrofolate:3-methyl-2-oxobutanoate hydroxymethyltransferase (rxn00912_c0), EC 2.1.2.11
   H2O + 3-Methyl-2-oxobutanoate + 5-10-Methylenetetrahydrofolate <=> Tetrahydrofolate + 2-Dehydropantoate  (cytosol)
   Genes: ASA_RS04005

10. 2,3-Dihydroxy-3-methylbutanoate:NADP+ oxidoreductase (isomerizing) (rxn02186_c0), EC 1.1.1.86
   NADPH + H+ + ALCTT <=> NADP + 2,3-Dihydroxy-isovalerate  (cytosol)
   Genes: ASA_RS20960

11. 2,3-Dihydroxy-3-methylbutanoate hydro-lyase (rxn00898_c0), EC 4.2.1.9
   2,3-Dihydroxy-isovalerate => H2O + 3-Methyl-2-oxobutanoate  (cytosol)
   Genes: ASA_RS00755

Genes: ASA_RS20930, ASA_RS00755, ASA_RS02170, ASA_RS20900, ASA_RS13365, ASA_RS01470, ASA_RS20960, ASA_RS15955, ASA_RS04005